Path2Models BMID000000142429: Phosphonate and phosphinate metabolism
Organism: Helicobacter pylori (strain v225d)
1 reaction and 1 gene.
The model assigns no subsystems; reactions are grouped by the KEGG pathway of their KEGG reaction, so a group may be only a fragment of its pathway. Arrows are two-way because the pipeline did not curate directions.

reaction | equation | compartment | EC | gene rule | PMID
MNXR6705_i: Phosphonoacetate phosphonohydrolase | H2O + hydrogen phosphonatoacetate(2-) ⇌ H(+) + acetate + phosphate | intracellular | 3.11.1.2 | HPV225_0894 | -